One subsystem of AGORA2 Escherichia coli BCE001 MS16, a genome-scale metabolic model of Escherichia coli BCE001 MS16, version 2.01: 12 reactions and 17 genes.

reaction | equation | compartment | EC | gene rule | PMID
Alanine Racemase | L-alanine <=> D-alanine | cytosol | 5.1.1.1 | 1116037.3.1201.peg or 1116037.3.4397.peg | -
D-alanine--D-alanine ligase (EC 6.3.2.4) | 2 D-alanine + ATP => ADP + D-Alanyl-D-alanine + H+ + phosphate | cytosol | 6.3.2.4 | - | -
D-Amino acid dehydrogenase | D-alanine + FAD + H2O => FADH2 + Ammonium + Pyruvate | cytosol | 1.4.99.1 | WP_001266908.1 or ECBCE001MS16_RS06210 | -
N-Acetyl-L-Aspartate Amidohydrolase | N-acetyl-L-aspartate(2-) + H2O => Acetate + L-aspartate | cytosol | 3.5.1.15 | ECBCE001MS16_RS09350 | -
Argininosuccinate Synthase | L-aspartate + ATP + L-citrulline => AMP + N(omega)-(L-Arginino)succinate + H+ + Diphosphate | cytosol | 6.3.4.5 | 1116037.3.3300_23.peg | -
Argininosuccinate Lyase | N(omega)-(L-Arginino)succinate <=> L-arginine + Fumarate | cytosol | 4.3.2.1 | 1116037.3.1162_25.peg or 1116037.3.4336_26.peg | -
Asparagine Synthase (Glutamine-Hydrolysing) | L-aspartate + ATP + L-glutamine + H2O => AMP + L-asparagine + L-glutamate + H+ + Diphosphate | cytosol | 6.3.5.4 | 1116037.3.586_11.peg | -
L Aspartate ammonia ligase ADP forming | L-aspartate + ATP + Ammonium <=> ADP + L-asparagine + H+ + phosphate | cytosol | - | ECBCE001MS16_RS15905 | -
L-Asparagine Amidohydrolase / Cyanoamino Acid Metabolism / Nitrogen Metabolism Ec:3.5.1.1 Ec:3.5.1.38 | L-asparagine + H2O => L-aspartate + Ammonium | cytosol | 3.5.1.38 | 1116037.3.1810_16.peg or 1116037.3.3058_15.peg | -
asparagine synthetase | L-aspartate + ATP + Ammonium => AMP + L-asparagine + H+ + Diphosphate | cytosol | 6.3.1.1 | 1116037.3.4117.peg | -
L-aspartase | L-aspartate => Fumarate + Ammonium | cytosol | 4.3.1.1 | ECBCE001MS16_RS22925 or WP_000069437.1 | -
Aspartate Transaminase | 2-Oxoglutarate + L-aspartate <=> L-glutamate + Oxaloacetate | cytosol | 2.6.1.1 | 1116037.3.4669.peg or 1116037.3.896.peg | -

Genes: 1116037.3.1201.peg, 1116037.3.4397.peg, 1116037.3.1162_25.peg, 1116037.3.4336_26.peg, 1116037.3.3300_23.peg, 1116037.3.586_11.peg, 1116037.3.4117.peg, ECBCE001MS16_RS15905, ECBCE001MS16_RS22925, WP_000069437.1, 1116037.3.4669.peg, 1116037.3.896.peg, WP_001266908.1, ECBCE001MS16_RS06210, ECBCE001MS16_RS09350, 1116037.3.1810_16.peg, 1116037.3.3058_15.peg

Subsystem: Alanine and aspartate metabolism